One subsystem of iCN1361 (SBRCNottingham/CnecatorGSM), a genome-scale metabolic model of Cupriavidus necator H16: 5 reactions and 5 genes.
The model file names no subsystems; reactions are grouped by the subsystem or pathway that their identifiers have in BiGG, VMH, KEGG or MetaCyc, so a group may be only a fragment of its pathway.

1. 5-FORMYL-THF-CYCLO-LIGASE-RXN, EC 6.3.3.2
   (6S)-5-formyl-tetrahydrofolate mono-L-glutamate + ATP => 5,10-methenyltetrahydrofolate mono-L-glutamate + ADP + phosphate  (cytosol)
   Genes: h16_A0249

2. METHENYLTHFCYCLOHYDRO-RXN
   5,10-methenyltetrahydrofolate mono-L-glutamate + H2O <=> 10-formyl-tetrahydrofolate mono-L-glutamate + H+  (cytosol)
   Genes: folD

3. 1.5.1.20-RXN
   5,10-methylenetetrahydropteroyl mono-L-glutamate + NADH + H+ => 5-methyltetrahydropteroyl mono-L-glutamate + NAD+  (cytosol)
   Genes: h16_A0246

4. DIHYDROFOLATEREDUCT-RXN, EC 1.5.1.3
   7,8-dihydrofolate monoglutamate + NADPH + H+ => NADP+ + 5,6,7,8-tetrahydrofolate  (cytosol)
   Genes: folA2 or folA1

5. METHYLENETHFDEHYDROG-NADP-RXN, EC 1.5.1.5
   5,10-methylenetetrahydropteroyl mono-L-glutamate + NADP+ <=> 5,10-methenyltetrahydrofolate mono-L-glutamate + NADPH  (cytosol)
   Genes: folD

Subsystem: One carbon pool by folate